iAL1080 - Vreelandella boliviensis LC1 genome-scale metabolic model (liandut/iAL1080_ModelQCer): Anaplerotic Reactions
Organism: Vreelandella boliviensis LC1
8 reactions and 9 genes.
The model file names no subsystems; reactions are grouped by the subsystem or pathway that their identifiers have in BiGG, VMH, KEGG or MetaCyc, so a group may be only a fragment of its pathway.

1. Isocitrate lyase (ICL), EC 4.1.3.1
   Isocitrate => Glyoxylate + Succinate  (cytosol)
   Genes: EHJ93144_1

2. Malate synthase (MALS), EC 2.3.3.9
   Acetyl-CoA + Glyoxylate + H2O => CoA + H+ + L-Malate  (cytosol)
   Genes: EHJ94415_1

3. Malic enzyme (NAD) (ME1), EC 1.1.1.38, 1.1.1.39, 4.1.1.101
   L-Malate + NAD+ => CO2 + NADH + Pyruvate  (cytosol)
   Genes: EHJ93048_1

4. Malic enzyme (NADP) (ME2), EC 1.1.1.40, 4.1.1.101
   L-Malate + NADP+ => CO2 + NADPH + Pyruvate  (cytosol)
   Genes: EHJ92939_1 or EHJ93048_1

5. Inorganic diphosphatase (PPA), EC 3.6.1.1, 3.1.3.5, 3.6.1.11
   H2O + Diphosphate => H+ + 2 Phosphate  (cytosol)
   Genes: EHJ91604_1 or EHJ92757_1 or EHJ93766_1

6. Inorganic triphosphatase (PPA2), EC 3.6.1.25, 3.6.1.11
   H2O + Inorganic triphosphate => H+ + Phosphate + Diphosphate  (cytosol)
   Genes: EHJ93766_1

7. Phosphoenolpyruvate carboxylase (PPC), EC 4.1.1.31
   CO2 + H2O + Phosphoenolpyruvate => H+ + Oxaloacetate + Phosphate  (cytosol)
   Genes: EHJ91441_1

8. Phosphoenolpyruvate carboxykinase (PPCK), EC 4.1.1.49
   ATP + Oxaloacetate => ADP + CO2 + Phosphoenolpyruvate  (cytosol)
   Genes: EHJ91134_1

Genes: EHJ93144_1, EHJ94415_1, EHJ93048_1, EHJ92939_1, EHJ91604_1, EHJ92757_1, EHJ93766_1, EHJ91441_1, EHJ91134_1